Cardiolipin Biosynthesis CL(11:0/16:0/19:0/i-24:0) (SMP0184722)

Organism: Homo sapiens
Category: Metabolite Pathway / Metabolic

Summary
Cardiolipin (CL) is an important component of the inner mitochondrial membrane where it constitutes about 20% of the total lipid composition. It is essential for the optimal function of numerous enzymes that are involved in mitochondrial energy metabolism (Wikipedia). Cardiolipin biosynthesis occurs mainly in the mitochondria, but there also exists an alternative synthesis route for CDP-diacylglycerol that takes place in the endoplasmic reticulum. This second route may supplement this pathway. All membrane-localized enzymes are coloured dark green in the image. First, dihydroxyacetone phosphate (or glycerone phosphate) from glycolysis is used by the cytosolic enzyme glycerol-3-phosphate dehydrogenase [NAD(+)] to synthesize sn-glycerol 3-phosphate. Second, the mitochondrial outer membrane enzyme glycerol-3-phosphate acyltransferase esterifies an acyl-group to the sn-1 position of sn-glycerol 3-phosphate to form 1-acyl-sn-glycerol 3-phosphate (lysophosphatidic acid or LPA). Third, the enzyme 1-acyl-sn-glycerol-3-phosphate acyltransferase converts LPA into phosphatidic acid (PA or 1,2-diacyl-sn-glycerol 3-phosphate) by esterifying an acyl-group to the sn-2 position of the glycerol backbone. PA is then transferred to the inner mitochondrial membrane to continue cardiolipin synthesis. Fourth, magnesium-dependent phosphatidate cytidylyltransferase catalyzes the conversion of PA into CDP-diacylglycerol. Fifth, CDP-diacylglycerol--glycerol-3-phosphate 3-phosphatidyltransferase synthesizes phosphatidylglycerophosphate (PGP). Sixth, phosphatidylglycerophosphatase and protein-tyrosine phosphatase dephosphorylates PGP to form phosphatidylglycerol (PG). Last, cardiolipin synthase catalyzes the synthesis of cardiolipin by transferring a phosphatidyl group from a second CDP-diacylglycerol to PG. It requires a divalent metal cation cofactor.

References
PMID 16678169, PMID 21173190, PMID 22409430, PMID 18238778, PMID 16460752, PMID 24549054, PMID 7772607, PMID 14702039, PMID 17974005